AGORA2 Staphylococcus aureus HI010: Butanoate metabolism
Organism: Staphylococcus aureus HI010
5 reactions and 5 genes.

1. acetolactate decarboxylase, EC 4.1.1.5
   (S)-2-Acetolactate + H+ => (R)-Acetoin + CO2  (cytosol)
   Genes: SUU_RS06885 or SUU_RS04975
   MetaNetX MNXR79588

2. acetoin dehydrogenase complex, EC 2.3.1.190
   (R)-Acetoin + CoA + NAD+ <=> Acetaldehyde + Acetyl-CoA + H+ + NADH  (cytosol)
   MetaNetX MNXR9077

3. R R butanediol dehydrogenase, EC 1.1.1.4
   R R 2 3 Butanediol + NAD+ <=> (R)-Acetoin + H+ + NADH  (cytosol)
   Genes: SUU_RS08060
   MetaNetX MNXR79587

4. acyl-CoA dehydrogenase (butanoyl-CoA), EC 1.3.8.1
   crotonoyl-CoA(4-) + H+ + NADH <=> Butanoyl-CoA + NAD+  (cytosol)
   Genes: SUU_RS05345 or SUU_RS08300
   MetaNetX MNXR410

5. acyl-CoA dehydrogenase (hexanoyl-CoA), EC 1.3.8.1
   H+ + trans-Hex-2-enoyl-CoA + NADH <=> Hexanoyl-CoA (n-C6:0CoA) + NAD+  (cytosol)
   Genes: SUU_RS08300 or SUU_RS05345
   MetaNetX MNXR413